Methionine Metabolism in an organism or community that the file does not name
Subsystem of SRR9219923.asm1 (Gibbons-Lab/2021_microbiome_course_data), a genome-scale metabolic model of an organism or community that the file does not name. It holds 26 reactions and 21 genes.
The model file names no subsystems; reactions are grouped by the subsystem or pathway that their identifiers have in BiGG, VMH, KEGG or MetaCyc, so a group may be only a fragment of its pathway.

- Acetyl-CoA + L-Homoserine → O Acetyl L homoserine + CoA in the cytosol. Homoserine O trans acetylase (EC 2.3.1.31), encoded by k141_258_1 or k141_87_64.
- O Acetyl L homoserine + Methanethiol → Acetate + H+ + L-Methionine in the cytosol. O acetylhomoserine  thiol  lyase (EC 2.5.1.49), encoded by k141_258_1 or (k141_258_3 and k141_285_22).
- Acetate + H+ + L-Homocysteine + Sulfite + Oxidized thioredoxin → O Acetyl L homoserine + Reduced thioredoxin + Thiosulfate in the cytosol. HCYSS2, encoded by k141_258_1.
- O Acetyl L homoserine + Hydrogen sulfide → Acetate + H+ + L-Homocysteine in the cytosol. O acetylhomoserine  thiol  lyase (EC 2.5.1.49), encoded by k141_258_1 or k141_285_22 or k141_44_19.
- O Acetyl L homoserine + L-Cysteine ⇌ Acetate + L-Cystathionine + H+ in the cytosol. Metb1 (rev) (EC 2.5.1.48), encoded by k141_258_1.
- L-Cystathionine + H2O → 2-Oxobutanoate + L-Cysteine + Ammonium in the cytosol. Cystathionine g lyase (EC 4.4.1.1), encoded by k141_258_1 or k141_285_22.
- L-Cysteine + O-Succinyl-L-homoserine → L-Cystathionine + H+ + Succinate in the cytosol. O-succinylhomoserine lyase (L-cysteine) (EC 2.5.1.48), encoded by k141_258_1 or k141_285_22 or k141_44_19.
- L-Cystathionine + H2O → L-Homocysteine + Ammonium + Pyruvate in the cytosol. Cystathionine b-lyase (EC 4.4.1.8), encoded by k141_258_1 or k141_267_8 or k141_285_22.
- S-Adenosyl-L-homocysteine + H2O ⇌ Adenosine + L-Homocysteine in the cytosol. Adenosylhomocysteinase (EC 3.3.1.1), encoded by k141_121_94.
- L-Homocysteine + L-Serine → L-Cystathionine + H2O in the cytosol. Cystathionine beta synthase (EC 4.2.1.22), encoded by k141_258_3.
- S-Adenosyl-L-methionine + L-Homocysteine → S-Adenosyl-L-homocysteine + H+ + L-Methionine in the cytosol. Homocysteine S-methyltransferase (EC 2.1.1.10), encoded by k141_101_28 or k141_143_33.
- S-Adenosyl-L-homocysteine + H2O → Adenine + S-Ribosyl-L-homocysteine in the cytosol. S-adenosylhomocysteine nucleosidase (EC 3.2.2.9), encoded by k141_121_94 or k141_370_15.
- S-Ribosyl-L-homocysteine → 4,5-dihydroxy-2,3-pentanedione + L-Homocysteine in the cytosol. S-ribosylhomocysteine cleavage enzyme (EC 4.4.1.21), encoded by k141_267_22.
- 4,5-dihydroxy-2,3-pentanedione → (2R,4S)-2-methyl-2,4-dihydroxydihydrofuran-3-one in the cytosol. 4,5-dihydroxy-2,3-pentanedione cyclization (spontaneous), spontaneous (no gene).
- H2O + (2R,4S)-2-methyl-2,4-dihydroxydihydrofuran-3-one → (2R,4S)-2-methyl-2,3,3,4-tetrahydroxytetrahydrofuran in the cytosol. (2R,4S)-2-methyl-2,3,3,4-tetrahydroxytetrahydrofuran synthesis (spontaneous), spontaneous (no gene).
- 5-Methyltetrahydrofolate + L-Homocysteine → H+ + L-Methionine + 5,6,7,8-Tetrahydrofolate in the cytosol. Methionine synthase (EC 2.1.1.13), encoded by k141_0_26 or k141_101_28 or k141_258_24.
- ATP + H2O + L-Methionine → S-Adenosyl-L-methionine + Phosphate + Diphosphate in the cytosol. Methionine adenosyltransferase (EC 2.5.1.6), encoded by k141_192_49 or k141_326_75 or k141_376_13 or (k141_326_75 and k141_44_10) or (k141_376_13 and k141_44_10).
- S-Adenosyl-L-methionine + Cytosine ⇌ 5-Methylcytosine + S-Adenosyl-L-homocysteine + H+ in the cytosol. Cytosine 5 methyltransferase (EC 2.1.1.37), encoded by k141_192_56.
- H2O + L-Methionine → 2-Oxobutanoate + Methanethiol + Ammonium in the cytosol. Methionine g lyase (EC 4.4.1.11), encoded by k141_258_1 or k141_285_22.
- L-Homocysteine + 5 Methyltetrahydropteroyltri L glutamate C25H36N8O12 ⇌ Tetrahydropteroyltri L glutamate C24H34N8O12 + L-Methionine in the cytosol. MS_1, encoded by k141_285_13.
- Hydrogen sulfide + O-Succinyl-L-homoserine ⇌ L-Homocysteine + Succinate + H+ in the cytosol. O succinylhomoserine lyase  H2S (EC 2.5.1.-, 2.5.1.48), encoded by k141_258_1.
- Hydrogen sulfide + O-Succinyl-L-homoserine ⇌ H+ + L-Homocysteine + Succinate in the cytosol. O-succinylhomoserine lyase (H2S) (EC 2.5.1.-, 2.5.1.48), encoded by k141_258_1.
- L-Methionine Sulfoxide + Reduced thioredoxin → H2O + L-Methionine + Oxidized thioredoxin in the cytosol. L-methionine-S-oxide reductase (EC 1.8.4.13, 1.8.4.14), encoded by k141_217_19 or k141_221_21.
- L-methionine-R-sulfoxide + Reduced thioredoxin → H2O + L-Methionine + Oxidized thioredoxin in the cytosol. L-methionine-R-sulfoxide reductase (EC 1.8.4.14), encoded by k141_217_19 or k141_221_21.
- L-Homoserine + Succinyl-CoA → CoA + O-Succinyl-L-homoserine in the cytosol. Homoserine O-succinyltransferase (EC 2.3.1.46), encoded by k141_87_64.
- H2O + O-Succinyl-L-homoserine → 2-Oxobutanoate + H+ + Ammonium + Succinate in the cytosol. O succinylhomoserine lyase  elimination   reversible (EC 2.5.1.48, 4.2.99.9), encoded by k141_258_1 or k141_285_22.